One subsystem of B_producta (DriesClose/Validation-PaRMMoSaHN), a genome-scale metabolic model of an organism or community that the file does not name: 3 reactions and 6 genes.

1. Acetate:citrate-(pro-3S)-lyase(thiol-form) ligase (AMP-forming), EC 6.2.1.22
   ATP + Acetate + Citrate (pro-3S)-lyase (thiol form) -> PPi + H+ + AMP + Citrate (pro-3S)-lyase (acetyl form)  (cytosol)
   Genes: OCPOBL_11570
   KEGG R04449; MetaNetX MNXR108893

2. ATP:3'-dephospho-CoA 5-triphosphoribosyltransferase, EC 2.4.2.52, 2.7.8.25
   ATP + Dephospho-CoA <-> Adenine + 2'-(5''-triphosphoribosyl)-3'-dephospho-CoA  (cytosol)
   Genes: OCPOBL_11575
   KEGG R09675; MetaNetX MNXR104920

3. 1-hydroxyphenazine synthase, EC 2.8.3.10
   H+ + O2 + NADH + phenazine-1-carboxylic acid <-> H2O + CO2 + NAD + 1-hydroxyphenazine  (cytosol)
   Genes: (OCPOBL_11345 and OCPOBL_11350) or OCPOBL_03325 or OCPOBL_18970
   KEGG R11578; MetaNetX MNXR114870

Subsystem: citrate lyase activation